Cardiolipin Biosynthesis CL(18:1(11Z)/22:5(7Z,10Z,13Z,16Z,19Z)/22:5(4Z,7Z,10Z,13Z,16Z)/22:5(4Z,7Z,10Z,13Z,16Z)) (SMP0094304, PW095325)

Organism: Rattus norvegicus
Category: Metabolic

Summary:
Cardiolipin (CL) is an important component of the inner mitochondrial membrane where it constitutes about 20% of the total lipid composition. It is essential for the optimal function of numerous enzymes that are involved in mitochondrial energy metabolism (Wikipedia). Cardiolipin biosynthesis occurs mainly in the mitochondria, but there also exists an alternative synthesis route for CDP-diacylglycerol that takes place in the endoplasmic reticulum. This second route may supplement this pathway. All membrane-localized enzymes are coloured dark green in the image. First, dihydroxyacetone phosphate (or glycerone phosphate) from glycolysis is used by the cytosolic enzyme glycerol-3-phosphate dehydrogenase [NAD(+)] to synthesize sn-glycerol 3-phosphate. Second, the mitochondrial outer membrane enzyme glycerol-3-phosphate acyltransferase esterifies an acyl-group to the sn-1 position of sn-glycerol 3-phosphate to form 1-acyl-sn-glycerol 3-phosphate (lysophosphatidic acid or LPA). Third, the enzyme 1-acyl-sn-glycerol-3-phosphate acyltransferase converts LPA into phosphatidic acid (PA or 1,2-diacyl-sn-glycerol 3-phosphate) by esterifying an acyl-group to the sn-2 position of the glycerol backbone. PA is then transferred to the inner mitochondrial membrane to continue cardiolipin synthesis. Fourth, magnesium-dependent phosphatidate cytidylyltransferase catalyzes the conversion of PA into CDP-diacylglycerol. Fifth, CDP-diacylglycerol--glycerol-3-phosphate 3-phosphatidyltransferase synthesizes phosphatidylglycerophosphate (PGP). Sixth, phosphatidylglycerophosphatase and protein-tyrosine phosphatase dephosphorylates PGP to form phosphatidylglycerol (PG). Last, cardiolipin synthase catalyzes the synthesis of cardiolipin by transferring a phosphatidyl group from a second CDP-diacylglycerol to PG. It requires a divalent metal cation cofactor.

Steps:
1. NADH + Dihydroxyacetone phosphate + Hydrogen Ion => NAD + Glycerol 3-phosphate; catalyst: Glycerol-3-phosphate dehydrogenase [NAD(+)], cytoplasmic (Gpd1l)
2. Glycerol 3-phosphate + cis-Vaccenoyl-CoA => Coenzyme A + LPA(18:1(11Z)/0:0); catalyst: Glycerol-3-phosphate acyltransferase 2, mitochondrial (Gpat2)
3. Clupanodonoyl-CoA + LPA(18:1(11Z)/0:0) => Coenzyme A + PA(18:1(11Z)/22:5(7Z,10Z,13Z,16Z,19Z)); catalyst: 1-acylglycerol-3-phosphate O-acyltransferase 1
4. Transport: PA(18:1(11Z)/22:5(7Z,10Z,13Z,16Z,19Z)) [Mitochondrial Outer Membrane] => PA(18:1(11Z)/22:5(7Z,10Z,13Z,16Z,19Z)) [Mitochondrial Inner Membrane]
5. Cytidine triphosphate + PA(18:1(11Z)/22:5(7Z,10Z,13Z,16Z,19Z)) => CDP-DG(18:1(11Z)/22:5(7Z,10Z,13Z,16Z,19Z)) + Pyrophosphate; catalyst: Phosphatidate cytidylyltransferase (Cds2); EC 2.7.7.41
6. CDP-DG(18:1(11Z)/22:5(7Z,10Z,13Z,16Z,19Z)) + Glycerol 3-phosphate => Cytidine monophosphate + PGP(18:1(11Z)/22:5(7Z,10Z,13Z,16Z,19Z)); catalyst: CDP-diacylglycerol--glycerol-3-phosphate 3-phosphatidyltransferase (Pgs1); EC 2.7.8.5
7. Water + PGP(18:1(11Z)/22:5(7Z,10Z,13Z,16Z,19Z)) => Phosphate + PG(18:1(11Z)/22:5(7Z,10Z,13Z,16Z,19Z)); catalyst: Phosphatidylglycerophosphatase and protein-tyrosine phosphatase 1 (Ptpmt1)
8. CDP-DG(22:5(4Z,7Z,10Z,13Z,16Z)/22:5(4Z,7Z,10Z,13Z,16Z)) + PG(18:1(11Z)/22:5(7Z,10Z,13Z,16Z,19Z)) => Cytidine monophosphate + CL(18:1(11Z)/22:5(7Z,10Z,13Z,16Z,19Z)/22:5(4Z,7Z,10Z,13Z,16Z)/22:5(4Z,7Z,10Z,13Z,16Z)); catalyst: Cardiolipin synthase (CMP-forming) (Crls1)

Linked pathways:
Glycolysis via Dihydroxyacetone phosphate

Proteins:
Phosphatidate cytidylyltransferase (Cds2, G3V8W2); Phosphatidylglycerophosphatase and protein-tyrosine phosphatase 1 (Ptpmt1, G3V7B6); CDP-diacylglycerol--glycerol-3-phosphate 3-phosphatidyltransferase (Pgs1, D4A5W8); Cardiolipin synthase (CMP-forming) (Crls1, Q5U2V5); Glycerol-3-phosphate dehydrogenase [NAD(+)] (Gpd1l, D3ZAP9); Glycerol-3-phosphate acyltransferase 2, mitochondrial (Gpat2, D3ZI76); 1-acylglycerol-3-phosphate O-acyltransferase 1

Metabolites:
CDP-DG(18:1(11Z)/22:5(7Z,10Z,13Z,16Z,19Z)); CDP-DG(22:5(4Z,7Z,10Z,13Z,16Z)/22:5(4Z,7Z,10Z,13Z,16Z)); CL(18:1(11Z)/22:5(7Z,10Z,13Z,16Z,19Z)/22:5(4Z,7Z,10Z,13Z,16Z)/22:5(4Z,7Z,10Z,13Z,16Z)); Clupanodonoyl-CoA; Coenzyme A; Cytidine monophosphate; Cytidine triphosphate; Dihydroxyacetone phosphate; Glycerol 3-phosphate; Hydrogen Ion; LPA(18:1(11Z)/0:0); NAD; NADH; PA(18:1(11Z)/22:5(7Z,10Z,13Z,16Z,19Z)); PG(18:1(11Z)/22:5(7Z,10Z,13Z,16Z,19Z)); PGP(18:1(11Z)/22:5(7Z,10Z,13Z,16Z,19Z)); Phosphate; Pyrophosphate; Water; cis-Vaccenoyl-CoA